One subsystem of AGORA 1.03 Escherichia sp. 3_2_53FAA, a genome-scale metabolic model of Escherichia sp. 3_2_53FAA: 4 reactions and 2 genes.

- L-Arogenate + NAD+ <=> CO2 + NADH + L-tyrosine in the cytosol. Arogenate dehydrogenase (NAD+), encoded by 469598.5.peg.1446.
- 2-Oxoglutarate + L-tyrosine <=> 3-(4-hydroxyphenyl)pyruvate + L-glutamate(1-) in the cytosol. Tyrosine Transaminase (EC 2.6.1.1, 2.6.1.5, 2.6.1.57), encoded by 469598.5.peg.2602.
- NAD+ + Prephenate => 3-(4-hydroxyphenyl)pyruvate + CO2 + NADH in the cytosol. prephenate dehydrogenase (EC 1.3.1.12), encoded by 469598.5.peg.1446.
- NADP+ + Prephenate => 3-(4-hydroxyphenyl)pyruvate + CO2 + NADPH in the cytosol. PrephenateNADP+ oxidoreductase(decarboxylating) (EC 1.3.1.13), encoded by 469598.5.peg.1446.

Subsystem: Tyrosine metabolism